One subsystem of cleanWorkspace (franciscozorrilla/Chalmers-iGEM2018), a genome-scale metabolic model of an organism or community that the file does not name: 8 reactions and 12 genes.

reaction | equation | compartment | EC | gene rule | PMID
Alpha-Galactosidase | globotriaosylceramide + H2O => galactose + LacCer pool | system | 3.2.1.22, 3.2.1.52 | HEXB or HEXDC or HEXA or GLA | -
Beta-N-Acetylhexosaminidase | globoside + H2O => globotriaosylceramide + N-acetylgalactosamine | system | 3.2.1.52 | HEXB or HEXDC or HEXA | -
HMR 0809 | globoside + UDP-galactose => galactosylgloboside + UDP | system | 2.4.1.- | - | -
Beta-Galactoside Alpha-2, 3-Sialyltransferase | CMP-N-acetylneuraminate + galactosylgloboside => CMP + monosialylgalactosylgloboside | system | 2.4.99.4 | ST3GAL1 or ST3GAL4 or ST3GAL2 | -
Alpha-N-Acetylneuraminate Alpha-2, 8-Sialyltransferase | monosialylgalactosylgloboside + UDP-N-acetyl-D-galactosamine => UDP + V3(NeuAc)2-Gb5Cer | system | 2.4.99.8 | ST8SIA1 | -
HMR_0813 | galactosylgloboside + GDP-L-fucose => GDP + globo-H | system | 2.4.1.69 | FUT1 or FUT2 | -
Globoside Alpha-N-Acetylgalactosaminyltransferase | globoside + UDP-N-acetyl-D-galactosamine => IV3GalNAca-Gb4Cer + UDP | system | 2.4.1.88 | GBGT1 | -
Alpha-N-Acetylgalactosaminidase | H2O + IV3GalNAca-Gb4Cer => globoside + N-acetylgalactosamine | system | 3.2.1.49 | NAGA | -

Genes: HEXB, HEXDC, HEXA, GLA, GBGT1, NAGA, ST3GAL1, ST3GAL4, ST3GAL2, FUT1, FUT2, ST8SIA1

Subsystem: Glycosphingolipid biosynthesis-globo series